143387.63 (emmamglass/Bacterial_Pathogens_GENRE_Database): beta-Alanine metabolism
Organism: Fusobacterium necrophorum subsp. funduliforme
3 reactions and 3 genes.
The model file names no subsystems; reactions are grouped by the subsystem or pathway that their identifiers have in BiGG, VMH, KEGG or MetaCyc, so a group may be only a fragment of its pathway.
Identifiers like sme:SMa0151 are KEGG genes, often of other species, which seem to stand in for this genome's matching genes.

- H+ + Malonyl-CoA -> CO2 + Acetyl-CoA in the cytosol. Malonyl-CoA Decarboxylase (EC 4.1.1.9), encoded by sme:SMa0151.
- beta-Alanine + Pantoate + ATP -> PPi + AMP + 2 H+ + PAN in the cytosol. Pantoate:Beta-Alanine Ligase (Amp-Forming) (EC 6.3.2.1), encoded by fnf:BSQ88_09240.
- 3-Hydroxypropanoyl-CoA <-> H2O + Acrylyl-CoA in the cytosol. 3-Hydroxypropionyl-CoA hydro-lyase (EC 4.2.1.116, 4.2.1.17), encoded by psyg:AK825_07035.

Genes: sme:SMa0151, fnf:BSQ88_09240, psyg:AK825_07035